One subsystem of Nmeningitidis (ParkinsonLab/Architect), a genome-scale metabolic model of an organism or community that the file does not name: 8 reactions and 7 genes.

1. Geranyl-diphosphate:isopentenyl-diphosphate geranyltrans-transferase, EC 2.5.1.10
   Geranyl diphosphate + Isopentenyl diphosphate; Delta3-Isopentenyl diphosphate; Delta3-Methyl-3-butenyl diphosphate; 3-Methylbut-3-en-1-yl diphosphate ⇌ Diphosphate; Diphosphoric acid; Pyrophosphate; Pyrophosphoric acid; PPi + trans,trans-Farnesyl diphosphate; Farnesyl diphosphate; Farnesyl pyrophosphate; 2-trans,6-trans-Farnesyl diphosphate; (2E,6E)-Farnesyl diphosphate  (cytosol)
   Genes: AAF40715_pep_chromosome_ASM880v1_Chromosome_265091_265870__1_gene_NMB0261_transcript_AAF40715_gene_biotype_protein_coding_transcript_biotype_protein_coding_gene_symbol_ispA_description_geranyltranstransferase

2. trans,trans-Farnesyl-diphosphate:isopentenyl-diphosphate farnesyltranstransferase, EC 2.5.1.29
   trans,trans-Farnesyl diphosphate; Farnesyl diphosphate; Farnesyl pyrophosphate; 2-trans,6-trans-Farnesyl diphosphate; (2E,6E)-Farnesyl diphosphate + Isopentenyl diphosphate; Delta3-Isopentenyl diphosphate; Delta3-Methyl-3-butenyl diphosphate; 3-Methylbut-3-en-1-yl diphosphate ⇌ Diphosphate; Diphosphoric acid; Pyrophosphate; Pyrophosphoric acid; PPi + Geranylgeranyl diphosphate; Geranylgeranyl pyrophosphate; all-trans-Geranylgeranyl diphosphate; all-trans-Geranylgeranyl pyrophosphate; (2E,6E,10E)-3,7,11,15-Tetramethylhexadeca-2,6,10,14-tetraen-1-yl diphosphate  (cytosol)
   Genes: AAF40715_pep_chromosome_ASM880v1_Chromosome_265091_265870__1_gene_NMB0261_transcript_AAF40715_gene_biotype_protein_coding_transcript_biotype_protein_coding_gene_symbol_ispA_description_geranyltranstransferase

3. CTP: 2-C-Methyl-D-erythritol 4-phosphate cytidylyltransferase, EC 2.7.7.60
   2-C-Methyl-D-erythritol 4-phosphate + CTP; Cytidine 5'-triphosphate; Cytidine triphosphate ⇌ 4-(Cytidine 5'-diphospho)-2-C-methyl-D-erythritol + Diphosphate; Diphosphoric acid; Pyrophosphate; Pyrophosphoric acid; PPi  (cytosol)
   Genes: AAF41869_pep_chromosome_ASM880v1_Chromosome_1562563_1563252__1_gene_NMB1513_transcript_AAF41869_gene_biotype_protein_coding_transcript_biotype_protein_coding_description_conserved_hypothetical_protein

4. (2E,6E)-farnesyl-diphosphate:isopentenyl-diphosphate cistransferase (adding 8 isopentenyl units), EC 2.5.1.31
   trans,trans-Farnesyl diphosphate; Farnesyl diphosphate; Farnesyl pyrophosphate; 2-trans,6-trans-Farnesyl diphosphate; (2E,6E)-Farnesyl diphosphate + 8 Isopentenyl diphosphate; Delta3-Isopentenyl diphosphate; Delta3-Methyl-3-butenyl diphosphate; 3-Methylbut-3-en-1-yl diphosphate ⇌ di-trans,poly-cis-Undecaprenyl diphosphate; Undecaprenyl diphosphate; Bactoprenyl diphosphate; ditrans,octacis-Undecaprenyl diphosphate + 8 Diphosphate; Diphosphoric acid; Pyrophosphate; Pyrophosphoric acid; PPi  (cytosol)
   Genes: AAF40643_pep_chromosome_ASM880v1_Chromosome_184285_185031__1_gene_NMB0186_transcript_AAF40643_gene_biotype_protein_coding_transcript_biotype_protein_coding_gene_symbol_uppS_description_undecaprenyl_pyrophosphate_synthetase

5. ATP:4-(Cytidine 5'-diphospho)-2-C-methyl-D-erythritol 2-phosphotransferase, EC 2.7.1.148
   4-(Cytidine 5'-diphospho)-2-C-methyl-D-erythritol + ATP; Adenosine 5'-triphosphate → 2-Phospho-4-(cytidine 5'-diphospho)-2-C-methyl-D-erythritol + ADP; Adenosine 5'-diphosphate  (cytosol)
   Genes: AAF41285_pep_chromosome_ASM880v1_Chromosome_894029_894874_1_gene_NMB0874_transcript_AAF41285_gene_biotype_protein_coding_transcript_biotype_protein_coding_description_conserved_hypothetical_protein

6. 2-Phospho-4-(cytidine 5'-diphospho)-2-C-methyl-D-erythritol CMP-lyase (cyclizing), EC 4.6.1.12
   2-Phospho-4-(cytidine 5'-diphospho)-2-C-methyl-D-erythritol ⇌ 2-C-Methyl-D-erythritol 2,4-cyclodiphosphate; 3-Methyl-1,2,3,4-tetrahydroxybutane-1,3-cyclic bisphosphate + CMP; Cytidine-5'-monophosphate; Cytidylic acid  (cytosol)
   Genes: AAF41868_pep_chromosome_ASM880v1_Chromosome_1562049_1562531__1_gene_NMB1512_transcript_AAF41868_gene_biotype_protein_coding_transcript_biotype_protein_coding_description_YgbB_YacN_family_protein

7. 1-Deoxy-D-xylulose-5-phosphate pyruvate-lyase (carboxylating), EC 2.2.1.7
   Pyruvate; Pyruvic acid; 2-Oxopropanoate; 2-Oxopropanoic acid; Pyroracemic acid + D-Glyceraldehyde 3-phosphate; (2R)-2-Hydroxy-3-(phosphonooxy)-propanal; Glyceraldehyde 3-phosphate ⇌ 1-Deoxy-D-xylulose 5-phosphate + CO2; Carbon dioxide  (cytosol)
   Genes: AAF42201_pep_chromosome_ASM880v1_Chromosome_1971047_1972960__1_gene_NMB1867_transcript_AAF42201_gene_biotype_protein_coding_transcript_biotype_protein_coding_gene_symbol_dxs_description_1_deoxyxylulose_5_phosphate_synthase

8. 1-Deoxy-D-xylulose-5-phosphate isomeroreductase, EC 1.1.1.267
   2-C-Methyl-D-erythritol 4-phosphate + NADP+; NADP; Nicotinamide adenine dinucleotide phosphate; beta-Nicotinamide adenine dinucleotide phosphate; TPN; Triphosphopyridine nucleotide; beta-NADP+ ⇌ 1-Deoxy-D-xylulose 5-phosphate + NADPH; TPNH; Reduced nicotinamide adenine dinucleotide phosphate + H+; Hydron  (cytosol)
   Genes: AAF40641_pep_chromosome_ASM880v1_Chromosome_182245_183429__1_gene_NMB0184_transcript_AAF40641_gene_biotype_protein_coding_transcript_biotype_protein_coding_gene_symbol_dxr_description_1_deoxy_D_xylulose_5_phosphate_reductoisomerase

Genes: AAF40715_pep_chromosome_ASM880v1_Chromosome_265091_265870__1_gene_NMB0261_transcript_AAF40715_gene_biotype_protein_coding_transcript_biotype_protein_coding_gene_symbol_ispA_description_geranyltranstransferase, AAF41869_pep_chromosome_ASM880v1_Chromosome_1562563_1563252__1_gene_NMB1513_transcript_AAF41869_gene_biotype_protein_coding_transcript_biotype_protein_coding_description_conserved_hypothetical_protein, AAF41285_pep_chromosome_ASM880v1_Chromosome_894029_894874_1_gene_NMB0874_transcript_AAF41285_gene_biotype_protein_coding_transcript_biotype_protein_coding_description_conserved_hypothetical_protein, AAF42201_pep_chromosome_ASM880v1_Chromosome_1971047_1972960__1_gene_NMB1867_transcript_AAF42201_gene_biotype_protein_coding_transcript_biotype_protein_coding_gene_symbol_dxs_description_1_deoxyxylulose_5_phosphate_synthase, AAF41868_pep_chromosome_ASM880v1_Chromosome_1562049_1562531__1_gene_NMB1512_transcript_AAF41868_gene_biotype_protein_coding_transcript_biotype_protein_coding_description_YgbB_YacN_family_protein, AAF40641_pep_chromosome_ASM880v1_Chromosome_182245_183429__1_gene_NMB0184_transcript_AAF40641_gene_biotype_protein_coding_transcript_biotype_protein_coding_gene_symbol_dxr_description_1_deoxy_D_xylulose_5_phosphate_reductoisomerase, AAF40643_pep_chromosome_ASM880v1_Chromosome_184285_185031__1_gene_NMB0186_transcript_AAF40643_gene_biotype_protein_coding_transcript_biotype_protein_coding_gene_symbol_uppS_description_undecaprenyl_pyrophosphate_synthetase

Subsystem: Terpenoid backbone biosynthesis